One subsystem of Streptococcus_SEED_model (SizheQiu/MetaStLbCom), a genome-scale metabolic model of an organism or community that the file does not name: 12 reactions and 13 genes.
The model file names no subsystems; reactions are grouped by the subsystem or pathway that their identifiers have in BiGG, VMH, KEGG or MetaCyc, so a group may be only a fragment of its pathway.

- ATP + NAD ⇌ NADP + ADP + H+ in the cytosol_0. ATP:NAD+ 2'-phosphotransferase (EC 2.7.1.23), encoded by s1_NODE_11_length_48949_cov_883.569672_9.
- H2O + Nicotinate ribonucleotide → Phosphate + Nicotinate D-ribonucleoside in the cytosol_0. Nicotinate D-ribonucleotide phosphohydrolase (EC 3.1.3.5), encoded by s1_NODE_3_length_89769_cov_861.519978_91 or s1_NODE_3_length_89769_cov_861.519978_92 or s1_NODE_3_length_89769_cov_861.519978_93.
- Phosphate + Nicotinate D-ribonucleoside ⇌ H+ + Niacin + Ribose 1-phosphate in the cytosol_0. Nicotinate D-ribonucleoside:orthophosphate ribosyltransferase (EC 2.4.2.1), encoded by s1_NODE_6_length_69247_cov_760.487431_38 or s1_NODE_6_length_69247_cov_760.487431_34.
- PPi + Nicotinate ribonucleotide ⇌ PRPP + Niacin in the cytosol_0. Nicotinate D ribonucleotide diphosphate phosphoribosyltransferase (EC 2.4.2.11), encoded by s1_NODE_1_length_157341_cov_1174.456920_121.
- H+ + PRPP + Quinolinate → CO2 + PPi + Nicotinate ribonucleotide in the cytosol_0. Nicotinate nucleotide pyrophosphate phosphoribosyltransferase carboxylating (EC 2.4.2.19), encoded by s1_NODE_41_length_17637_cov_566.768679_19.
- ATP + Nicotinate ribonucleotide ⇌ PPi + Deamido-NAD in the cytosol_0. ATP:nicotinamide-nucleotide adenylyltransferase (EC 2.7.7.1, 2.7.7.18), encoded by s1_NODE_16_length_39667_cov_968.654014_36 or s1_NODE_16_length_39667_cov_968.654014_36.
- ATP + NH3 + Deamido-NAD → NAD + PPi + AMP + 2 H+ in the cytosol_0. deamido NAD plus ammonia ligase AMP forming (EC 6.3.1.5, 6.3.5.1), encoded by s1_NODE_1_length_157341_cov_1174.456920_122.
- Phosphate + N-Ribosylnicotinamide ⇌ H+ + Nicotinamide + Ribose 1-phosphate in the cytosol_0. N-Ribosylnicotinamide:orthophosphate ribosyltransferase (EC 2.4.2.1), encoded by (s1_NODE_6_length_69247_cov_760.487431_34 or s1_NODE_6_length_69247_cov_760.487431_38) or s1_NODE_6_length_69247_cov_760.487431_38.
- H2O + Nicotinamide → NH3 + Niacin in the cytosol_0. Nicotinamide amidohydrolase (EC 3.5.1.19, 3.5.1.4), encoded by s1_NODE_16_length_39667_cov_968.654014_21.
- H2O + Nicotinamide ribonucleotide → Phosphate + N-Ribosylnicotinamide in the cytosol_0. Nicotinamide ribonucleotide phosphohydrolase (EC 3.1.3.5), encoded by s1_NODE_3_length_89769_cov_861.519978_92 or s1_NODE_3_length_89769_cov_861.519978_91 or s1_NODE_3_length_89769_cov_861.519978_93.
- ATP + N-Ribosylnicotinamide ⇌ ADP + H+ + Nicotinamide ribonucleotide in the cytosol_0. ATP:N-ribosylnicotinamide 5'-phosphotransferase (EC 2.7.1.22), encoded by s1_NODE_23_length_31622_cov_1053.306261_15 or s1_NODE_3_length_89769_cov_861.519978_77.
- ATP + Nicotinamide ribonucleotide ⇌ NAD + PPi in the cytosol_0. ATP:nicotinamide-nucleotide adenylyltransferase (EC 2.7.7.1, 2.7.7.18), encoded by s1_NODE_23_length_31622_cov_1053.306261_15 or s1_NODE_16_length_39667_cov_968.654014_36.

Subsystem: Nicotinate and nicotinamide metabolism